A KEGG organism pathway
Organism: Aeribacillus pallidus (Prokaryotes > Bacteria > Bacilli > Aeribacillus)
Derived from the reference map by orthology, which does not show that the pathway is active here.
Only part of this genome's gene assignments is listed here. (part 6 of 7)

Further reactions:
- Deoxyadenosine <=> Adenine. Deoxyadenosine + Orthophosphate <=> Adenine + 2-Deoxy-D-ribose 1-phosphate (R02557, EC 2.4.2.1). Catalysed by purine-nucleoside phosphorylase: AP3564_17540; purine-nucleoside phosphorylase: AP3564_12965.
- Methanesulfonic acid <=> Sulfite. Methanesulfonic acid + Reduced FMN + Oxygen <=> FMN + Sulfite + H2O + Formaldehyde (R10206, EC 1.14.14.34, 1.14.14.5). Catalysed by FMN reductase: AP3564_02730; alkanesulfonate monooxygenase: AP3564_06110.
- L-Methionine <=> L-Methionine S-oxide. L-Methionine + Thioredoxin disulfide + H2O <=> L-Methionine S-oxide + Thioredoxin (R02025, EC 1.8.4.14). Catalysed by L-methionine (R)-S-oxide reductase: AP3564_19550.
- Cob(I)yrinate a,c diamide <=> Adenosyl cobyrinate a,c diamide. Cob(I)yrinate a,c diamide + ATP <=> Adenosyl cobyrinate a,c diamide + Triphosphate (R05220, EC 2.5.1.17). Catalysed by cob(I)alamin adenosyltransferase: AP3564_17385.
- 1-(5'-Phosphoribosyl)-5-amino-4-imidazolecarboxamide <=> 5-Amino-4-imidazolecarboxyamide. 1-(5'-Phosphoribosyl)-5-amino-4-imidazolecarboxamide + Diphosphate <=> 5-Amino-4-imidazolecarboxyamide + 5-Phospho-alpha-D-ribose 1-diphosphate (R04378, EC 2.4.2.7). Catalysed by adenine phosphoribosyltransferase: AP3564_18730.
- Hypoxanthine <=> Adenine. Adenine + H2O <=> Hypoxanthine + Ammonia (R01244, EC 3.5.4.2). Catalysed by adenine deaminase: AP3564_00795, AP3564_11295, AP3564_12370.
- Hypoxanthine <=> Deoxyinosine. Deoxyinosine + Orthophosphate <=> Hypoxanthine + 2-Deoxy-D-ribose 1-phosphate (R02748, EC 2.4.2.1). Catalysed by purine-nucleoside phosphorylase: AP3564_17540; purine-nucleoside phosphorylase: AP3564_12965.
- IMP <=> Hypoxanthine. IMP + Diphosphate <=> Hypoxanthine + 5-Phospho-alpha-D-ribose 1-diphosphate (R01132, EC 2.4.2.8). Catalysed by hypoxanthine phosphoribosyltransferase: AP3564_05275.
- Dimethylallyl diphosphate <=> tRNA containing 6-isopentenyladenosine. Dimethylallyl diphosphate + tRNA adenine <=> Diphosphate + tRNA containing 6-isopentenyladenosine (R01122, EC 2.5.1.75). Catalysed by tRNA dimethylallyltransferase: AP3564_15795.
- 3-Methyl-2-oxobutanoic acid <=> [Dihydrolipoyllysine-residue (2-methylpropanoyl)transferase] S-(2-methylpropanoyl)dihydrolipoyllysine. 3-Methyl-2-oxobutanoic acid + Enzyme N6-(lipoyl)lysine <=> [Dihydrolipoyllysine-residue (2-methylpropanoyl)transferase] S-(2-methylpropanoyl)dihydrolipoyllysine + CO2 (R01701, EC 1.2.4.4). Catalysed by 2-oxoisovalerate dehydrogenase E1 component subunit alpha: AP3564_17785; 2-oxoisovalerate dehydrogenase E1 component subunit beta: AP3564_17780.
- 2-Oxobutanoate <=> 2-(alpha-Hydroxypropyl)thiamine diphosphate. 2-Oxobutanoate + Thiamin diphosphate <=> 2-(alpha-Hydroxypropyl)thiamine diphosphate + CO2 (R10996, EC 1.2.4.4). Catalysed by 2-oxoisovalerate dehydrogenase E1 component subunit alpha: AP3564_17785; 2-oxoisovalerate dehydrogenase E1 component subunit beta: AP3564_17780.
- 2-(alpha-Hydroxypropyl)thiamine diphosphate <=> Enzyme N6-(S-propyldihydrolipoyl)lysine. 2-(alpha-Hydroxypropyl)thiamine diphosphate + Enzyme N6-(lipoyl)lysine <=> Enzyme N6-(S-propyldihydrolipoyl)lysine + Thiamin diphosphate (R10997, EC 1.2.4.4). Catalysed by 2-oxoisovalerate dehydrogenase E1 component subunit alpha: AP3564_17785; 2-oxoisovalerate dehydrogenase E1 component subunit beta: AP3564_17780.
- (S)-3-Methyl-2-oxopentanoic acid <=> [Dihydrolipoyllysine-residue (2-methylpropanoyl)transferase] S-(2-methylbutanoyl)dihydrolipoyllysine. (S)-3-Methyl-2-oxopentanoic acid + Enzyme N6-(lipoyl)lysine <=> [Dihydrolipoyllysine-residue (2-methylpropanoyl)transferase] S-(2-methylbutanoyl)dihydrolipoyllysine + CO2 (R04225, EC 1.2.4.4). Catalysed by 2-oxoisovalerate dehydrogenase E1 component subunit alpha: AP3564_17785; 2-oxoisovalerate dehydrogenase E1 component subunit beta: AP3564_17780.
- (S)-2-Methylbutanoyl-CoA <=> [Dihydrolipoyllysine-residue (2-methylpropanoyl)transferase] S-(2-methylbutanoyl)dihydrolipoyllysine. (S)-2-Methylbutanoyl-CoA + Enzyme N6-(dihydrolipoyl)lysine <=> CoA + [Dihydrolipoyllysine-residue (2-methylpropanoyl)transferase] S-(2-methylbutanoyl)dihydrolipoyllysine (R03174, EC 2.3.1.168). Catalysed by 2-oxoisovalerate dehydrogenase E2 component (dihydrolipoyl transacylase): AP3564_17775.
- D-Fructose <=> D-Fructose 6-phosphate. ATP + D-Fructose <=> ADP + D-Fructose 6-phosphate (R00760, EC 2.7.1.4). Catalysed by fructokinase: AP3564_08455, AP3564_10745.
- D-Fructose 1-phosphate <=> Glycerone phosphate. D-Fructose 1-phosphate <=> Glycerone phosphate + D-Glyceraldehyde (R02568, EC 4.1.2.13). Catalysed by fructose-bisphosphate aldolase, class II: AP3564_04040, AP3564_07165.
- D-Fructose 1-phosphate <=> D-Fructose 1,6-bisphosphate. ATP + D-Fructose 1-phosphate <=> ADP + D-Fructose 1,6-bisphosphate (R13203, EC 2.7.1.56). Catalysed by 1-phosphofructokinase: AP3564_12340.
- D-Fructose <=> D-Fructose 1-phosphate. Protein N(pi)-phospho-L-histidine + D-Fructose <=> Protein histidine + D-Fructose 1-phosphate (R03232, EC 2.7.1.202). Catalysed by fructose PTS system EIIBC or EIIC component: AP3564_12345.
- beta-D-Glucose <=> beta-D-Glucose 6-phosphate. ATP + beta-D-Glucose <=> ADP + beta-D-Glucose 6-phosphate (R01600, EC 2.7.1.2). Catalysed by glucokinase: AP3564_18125.
- alpha-D-Glucose <=> Dextrin. Dextrin + H2O <=> D-Glucose + Dextrin (R01791, EC 3.2.1.10). Catalysed by oligo-1,6-glucosidase: AP3564_13685.
- alpha-D-Glucose 6-phosphate <=> alpha-D-Glucose. Protein N(pi)-phospho-L-histidine + D-Glucose <=> Protein histidine + alpha-D-Glucose 6-phosphate (R02738, EC 2.7.1.199). Catalysed by sugar PTS system EIIA component: AP3564_01890, AP3564_10580; glucose PTS system EIICBA or EIICB component: AP3564_11830.
- CMP <=> Cytidine. CMP + H2O <=> Cytidine + Orthophosphate (R00511, EC 3.1.3.5). Catalysed by 5'-nucleotidase: AP3564_08995.
- Cytidine <=> Uridine. Cytidine + H2O <=> Uridine + Ammonia (R01878, EC 3.5.4.5). Catalysed by cytidine deaminase: AP3564_18360.
- Uracil <=> Cytosine. Cytosine + H2O <=> Uracil + Ammonia (R00974, EC 3.5.4.1). Catalysed by cytosine/creatinine deaminase: AP3564_12160, AP3564_12165.
- Cytidine <=> Cytosine. Cytidine + Orthophosphate <=> Cytosine + alpha-D-Ribose 1-phosphate (R02296, EC 2.4.2.2). Catalysed by pyrimidine-nucleoside phosphorylase: deoA.
- CDP <=> CMP. ATP + CMP <=> ADP + CDP (R00512, EC 2.7.4.25). Catalysed by CMP/dCMP kinase: AP3564_17285.
- dCTP <=> dUTP. dCTP + H2O <=> dUTP + Ammonia (R02325, EC 3.5.4.13). Catalysed by dCTP deaminase: AP3564_10770.
- dUDP <=> dUMP. ATP + dUMP <=> ADP + dUDP (R02098, EC 2.7.4.9). Catalysed by dTMP kinase: AP3564_05050.
- dUMP <=> dCMP. dCMP + H2O <=> dUMP + Ammonia (R01663, EC 3.5.4.12). Catalysed by dCMP deaminase: AP3564_18525.
- D-Lysine <=> 6-Amino-2-oxohexanoate. D-Lysine + 2-Oxo acid <=> 6-Amino-2-oxohexanoate + D-Amino acid (R02851, EC 2.6.1.21). Catalysed by D-alanine transaminase: AP3564_11335.
- L-Serine <=> 5,10-Methylenetetrahydromethanopterin. L-Serine + 5,6,7,8-Tetrahydromethanopterin <=> 5,10-Methylenetetrahydromethanopterin + Glycine + H2O (R09099, EC 2.1.2.1). Catalysed by glycine hydroxymethyltransferase: AP3564_03945.
- Chitobiose <=> N-Acetyl-D-glucosamine. Chitobiose + H2O <=> 2 N-Acetyl-D-glucosamine (R00022, EC 3.2.1.52). Catalysed by beta-N-acetylhexosaminidase: AP3564_06510.
- Uroporphyrinogen I <=> Coproporphyrinogen I. Uroporphyrinogen I <=> Coproporphyrinogen I + 4 CO2 (R04972, EC 4.1.1.37). Catalysed by uroporphyrinogen decarboxylase: AP3564_03165.
- Heme <=> Heme O. Heme + H2O + trans,trans-Farnesyl diphosphate <=> Heme O + Diphosphate (R07411, EC 2.5.1.141). Catalysed by heme o synthase: AP3564_16875, AP3564_17595.
- Heme O <=> Heme A. Heme O + H2O + 2 Acceptor <=> Heme A + 2 Reduced acceptor (R07412, EC 1.17.99.9). Catalysed by heme a synthase: AP3564_16880.
- Hydroxyproline <=> L-1-Pyrroline-3-hydroxy-5-carboxylate. Hydroxyproline + NAD+ <=> L-1-Pyrroline-3-hydroxy-5-carboxylate + NADH + H+ (R03291, EC 1.5.1.2). Catalysed by pyrroline-5-carboxylate reductase: AP3564_17655.
- Hydroxyproline <=> L-1-Pyrroline-3-hydroxy-5-carboxylate. Hydroxyproline + NADP+ <=> L-1-Pyrroline-3-hydroxy-5-carboxylate + NADPH + H+ (R03293, EC 1.5.1.2). Catalysed by pyrroline-5-carboxylate reductase: AP3564_17655.
- alpha-D-Ribose 1-phosphate <=> D-Ribose 5-phosphate (R01057, EC 5.4.2.2, 5.4.2.7). Catalysed by phosphoglucomutase: AP3564_02855; phosphopentomutase: AP3564_17545.
- UMP <=> Uridine. UMP + H2O <=> Uridine + Orthophosphate (R00963, EC 3.1.3.5). Catalysed by 5'-nucleotidase: AP3564_08995.
- UMP <=> Uracil. UMP + Diphosphate <=> Uracil + 5-Phospho-alpha-D-ribose 1-diphosphate (R00966, EC 2.4.2.9). Catalysed by uracil phosphoribosyltransferase: AP3564_03940; pyrimidine operon attenuation protein / uracil phosphoribosyltransferase: AP3564_16565.
- Thiamin diphosphate <=> Thiamin monophosphate. Thiamin diphosphate + H2O <=> Thiamin monophosphate + Orthophosphate (R00615, EC 3.6.1.-). Catalysed by ribosome biogenesis GTPase / thiamine phosphate phosphatase: AP3564_16415.
- Thiamin diphosphate <=> Thiamin triphosphate. Thiamin diphosphate + ADP <=> Thiamin triphosphate + AMP (R11319, EC 2.7.4.3). Catalysed by adenylate kinase: AP3564_05830.
- Inositol 1-phosphate <=> myo-Inositol. Inositol 1-phosphate + H2O <=> myo-Inositol + Orthophosphate (R01185, EC 3.1.3.25). Catalysed by myo-inositol-1(or 4)-monophosphatase: AP3564_06590, AP3564_12700.
- myo-Inositol <=> 2,4,6/3,5-Pentahydroxycyclohexanone. myo-Inositol + NAD+ <=> 2,4,6/3,5-Pentahydroxycyclohexanone + NADH + H+ (R01183, EC 1.1.1.18). Catalysed by myo-inositol 2-dehydrogenase / D-chiro-inositol 1-dehydrogenase: AP3564_07160.
- 2,4,6/3,5-Pentahydroxycyclohexanone <=> 3D-3,5/4-Trihydroxycyclohexane-1,2-dione. 2,4,6/3,5-Pentahydroxycyclohexanone <=> 3D-3,5/4-Trihydroxycyclohexane-1,2-dione + H2O (R02782, EC 4.2.1.44). Catalysed by inosose dehydratase: AP3564_07130.
- 3D-3,5/4-Trihydroxycyclohexane-1,2-dione <=> 5-Deoxy-D-glucuronate. 3D-3,5/4-Trihydroxycyclohexane-1,2-dione + H2O <=> 5-Deoxy-D-glucuronate (R08603, EC 3.7.1.22). Catalysed by 3D-(3,5/4)-trihydroxycyclohexane-1,2-dione acylhydrolase (decyclizing): AP3564_07125.
- 5-Deoxy-D-glucuronate <=> 2-Deoxy-5-keto-D-gluconic acid (R08503, EC 5.3.1.30). Catalysed by 5-deoxy-glucuronate isomerase: AP3564_07115.
- Links Menaquinol and Menaquinone. 2 Menaquinol + Oxygen + n H+ <=> 2 Menaquinone + 2 H2O + n H+ (R09492, EC 7.1.1.5). Catalysed by cytochrome aa3-600 menaquinol oxidase subunit II: AP3564_04260; cytochrome aa3-600 menaquinol oxidase subunit I: AP3564_04255; cytochrome aa3-600 menaquinol oxidase subunit III: AP3564_04250; cytochrome aa3-600 menaquinol oxidase subunit IV: AP3564_04245.
- Menaquinone <=> Menaquinol. Menaquinone + H+ + NADH <=> Menaquinol + NAD+ (R02964, EC 1.6.5.2). Catalysed by NAD(P)H dehydrogenase (quinone): AP3564_02830; NAD(P)H dehydrogenase (quinone): AP3564_12170.
- 2-Polyprenyl-6-methoxy-1,4-benzoquinone <=> 2-Polyprenyl-3-methyl-6-methoxy-1,4-benzoquinone. 2-Polyprenyl-6-methoxy-1,4-benzoquinone + S-Adenosyl-L-methionine <=> 2-Polyprenyl-3-methyl-6-methoxy-1,4-benzoquinone + S-Adenosyl-L-homocysteine (R08774). Catalysed by demethylmenaquinone methyltransferase / 2-methoxy-6-polyprenyl-1,4-benzoquinol methylase: AP3564_17200.
- Links Ubiquinol and Ubiquinone. 2 Ubiquinol + Oxygen + 4 H+ <=> 2 Ubiquinone + 2 H2O + 4 H+ (R11325, EC 7.1.1.7). Catalysed by cytochrome bd ubiquinol oxidase subunit I: AP3564_11015; cytochrome bd ubiquinol oxidase subunit II: AP3564_11010.
- meso-2,6-Diaminoheptanedioate <=> UDP-N-acetylmuramoyl-L-alanyl-gamma-D-glutamyl-meso-2,6-diaminopimelate. ATP + UDP-N-acetylmuramoyl-L-alanyl-D-glutamate + meso-2,6-Diaminoheptanedioate <=> ADP + Orthophosphate + UDP-N-acetylmuramoyl-L-alanyl-gamma-D-glutamyl-meso-2,6-diaminopimelate (R02788, EC 6.3.2.13). Catalysed by UDP-N-acetylmuramoyl-L-alanyl-D-glutamate--2,6-diaminopimelate ligase: AP3564_16695.
- UDP-N-acetylmuramoyl-L-alanyl-gamma-D-glutamyl-meso-2,6-diaminopimelate <=> UDP-N-acetylmuramoyl-L-alanyl-D-glutamyl-6-carboxy-L-lysyl-D-alanyl-D-alanine. ATP + UDP-N-acetylmuramoyl-L-alanyl-gamma-D-glutamyl-meso-2,6-diaminopimelate + D-Alanyl-D-alanine <=> ADP + Orthophosphate + UDP-N-acetylmuramoyl-L-alanyl-D-glutamyl-6-carboxy-L-lysyl-D-alanyl-D-alanine (R04617, EC 6.3.2.10). Catalysed by UDP-N-acetylmuramoyl-tripeptide--D-alanyl-D-alanine ligase: AP3564_06760.
- UDP-N-acetylmuramoyl-L-alanyl-D-glutamyl-6-carboxy-L-lysyl-D-alanyl-D-alanine <=> Undecaprenyl-diphospho-N-acetylmuramoyl-L-alanyl-D-glutamyl-meso-2,6-diaminopimeloyl-D-alanyl-D-alanine. UDP-N-acetylmuramoyl-L-alanyl-D-glutamyl-6-carboxy-L-lysyl-D-alanyl-D-alanine + di-trans,poly-cis-Undecaprenyl phosphate <=> UMP + Undecaprenyl-diphospho-N-acetylmuramoyl-L-alanyl-D-glutamyl-meso-2,6-diaminopimeloyl-D-alanyl-D-alanine (R05630, EC 2.7.8.13). Catalysed by phospho-N-acetylmuramoyl-pentapeptide-transferase: AP3564_16690.
- Undecaprenyl-diphospho-N-acetylmuramoyl-L-alanyl-D-glutamyl-meso-2,6-diaminopimeloyl-D-alanyl-D-alanine <=> Undecaprenyl-diphospho-N-acetylmuramoyl-(N-acetylglucosamine)-L-alanyl-D-glutamyl-meso-2,6-diaminopimeloyl-D-alanyl-D-alanine. Undecaprenyl-diphospho-N-acetylmuramoyl-L-alanyl-D-glutamyl-meso-2,6-diaminopimeloyl-D-alanyl-D-alanine + UDP-N-acetyl-alpha-D-glucosamine <=> Undecaprenyl-diphospho-N-acetylmuramoyl-(N-acetylglucosamine)-L-alanyl-D-glutamyl-meso-2,6-diaminopimeloyl-D-alanyl-D-alanine + UDP (R05032, EC 2.4.1.227). Catalysed by UDP-N-acetylglucosamine--N-acetylmuramyl-(pentapeptide) pyrophosphoryl-undecaprenol N-acetylglucosamine transferase: AP3564_16675.
- Sucrose <=> D-Glucose + D-Fructose. Sucrose + H2O <=> D-Fructose + D-Glucose (R00801, EC 3.2.1.10, 3.2.1.20, 3.2.1.26). Catalysed by oligo-1,6-glucosidase: AP3564_13685; alpha-glucosidase: AP3564_13720, AP3564_13835; beta-fructofuranosidase: AP3564_10740.
- alpha,alpha'-Trehalose 6-phosphate <=> D-Glucose. H2O + alpha,alpha'-Trehalose 6-phosphate <=> D-Glucose + D-Glucose 6-phosphate (R00837, EC 3.2.1.122, 3.2.1.93). Catalysed by trehalose-6-phosphate hydrolase: AP3564_10590; maltose-6'-phosphate glucosidase: AP3564_01900.
- D-Glucuronolactone <=> D-Glucarate. D-Glucuronolactone + NAD+ + 2 H2O <=> D-Glucarate + NADH + H+ (R02957, EC 1.2.1.3). Catalysed by aldehyde dehydrogenase (NAD+): AP3564_02695, AP3564_13090, AP3564_13315, AP3564_14975.
- L-Xylulose <=> L-Xylulose 1-phosphate. ATP + L-Xylulose <=> ADP + L-Xylulose 1-phosphate (R01902, EC 2.7.1.5). Catalysed by rhamnulokinase: AP3564_06415, AP3564_08110.
- O-Succinyl-L-homoserine <=> 2-Oxobutanoate. O-Succinyl-L-homoserine + H2O <=> 2-Oxobutanoate + Succinate + Ammonia (R00999, EC 2.5.1.48). Catalysed by cystathionine gamma-synthase: AP3564_10340.
- O-Succinyl-L-homoserine <=> L-Homocysteine. O-Succinyl-L-homoserine + Hydrogen sulfide <=> L-Homocysteine + Succinate (R01288, EC 2.5.1.48). Catalysed by cystathionine gamma-synthase: AP3564_10340.
- Indole-3-acetaldehyde <=> Indole-3-acetate. Indole-3-acetaldehyde + NAD+ + H2O <=> Indole-3-acetate + NADH + H+ (R02678, EC 1.2.1.3). Catalysed by aldehyde dehydrogenase (NAD+): AP3564_02695, AP3564_13090, AP3564_13315, AP3564_14975.
- 3-Indoleacetonitrile <=> Indole-3-acetate. 3-Indoleacetonitrile + 2 H2O <=> Indole-3-acetate + Ammonia (R03093, EC 3.5.5.1). Catalysed by nitrilase: AP3564_00495, AP3564_01485.
- Anthranilate <=> 3-Hydroxyanthranilate. Anthranilate + FADH2 + Oxygen <=> 3-Hydroxyanthranilate + FAD + H2O (R09517, EC 1.14.14.8). Catalysed by FAD reductase [NAD(P)H]: AP3564_00250.
- 3-Hydroxyanthranilate <=> Cinnavalininate. 2 3-Hydroxyanthranilate + 4 Oxygen <=> Cinnavalininate + 2 Superoxide + 2 Hydrogen peroxide + 2 H+ (R02670, EC 1.11.1.6). Catalysed by catalase: AP3564_01325.
- Nicotinate D-ribonucleotide <=> Nicotinate. Nicotinate D-ribonucleotide + Diphosphate + ADP + Orthophosphate <=> Nicotinate + 5-Phospho-alpha-D-ribose 1-diphosphate + ATP + H2O + H+ (R01724, EC 6.3.4.21). Catalysed by nicotinate phosphoribosyltransferase: AP3564_04225.
- Nicotinate D-ribonucleotide <=> Nicotinate D-ribonucleoside. Nicotinate D-ribonucleotide + H2O <=> Nicotinate D-ribonucleoside + Orthophosphate (R03346, EC 3.1.3.5). Catalysed by 5'-nucleotidase: AP3564_08995.
- Nicotinate D-ribonucleoside <=> Nicotinate. Nicotinate D-ribonucleoside + Orthophosphate <=> Nicotinate + alpha-D-Ribose 1-phosphate + H+ (R02295, EC 2.4.2.1). Catalysed by purine-nucleoside phosphorylase: AP3564_17540; purine-nucleoside phosphorylase: AP3564_12965.
- NAD+ <=> NADP+. ATP + NAD+ <=> ADP + NADP+ (R00104, EC 2.7.1.23). Catalysed by NAD+ kinase: AP3564_10190, AP3564_19505.
- NAD+ <=> Nicotinamide. NAD+ + Histone N6-acetyl-L-lysine + H2O <=> Nicotinamide + Histone-L-lysine + O-Acetyl-ADP-ribose + H+ (R10633, EC 2.3.1.286). Catalysed by NAD-dependent protein deacetylase/lipoamidase: AP3564_12545.
- NAD+ <=> Nicotinamide. NAD+ + Protein N6-acetyl-L-lysine + H2O <=> Nicotinamide + Protein lysine + O-Acetyl-ADP-ribose + H+ (R10634, EC 2.3.1.286). Catalysed by NAD-dependent protein deacetylase/lipoamidase: AP3564_12545.
- dGDP <=> dGTP. dGTP + Pyruvate <=> dGDP + Phosphoenolpyruvate (R01858, EC 2.7.1.40). Catalysed by pyruvate kinase: AP3564_19380.
- dGDP <=> dGMP. ATP + dGMP <=> ADP + dGDP (R02090, EC 2.7.4.8). Catalysed by guanylate kinase: AP3564_16460.
- dCDP <=> dCMP. ATP + dCMP <=> ADP + dCDP (R01665, EC 2.7.4.25). Catalysed by CMP/dCMP kinase: AP3564_17285.
- Links Enzyme N6-(lipoyl)lysine + 4-Methyl-2-oxopentanoate and [Dihydrolipoyllysine-residue (2-methylpropanoyl)transferase] S-(3-methylbutanoyl)dihydrolipoyllysine. 4-Methyl-2-oxopentanoate + Enzyme N6-(lipoyl)lysine <=> [Dihydrolipoyllysine-residue (2-methylpropanoyl)transferase] S-(3-methylbutanoyl)dihydrolipoyllysine + CO2 (R01702, EC 1.2.4.4). Catalysed by 2-oxoisovalerate dehydrogenase E1 component subunit alpha: AP3564_17785; 2-oxoisovalerate dehydrogenase E1 component subunit beta: AP3564_17780.
- L-Alanine <=> Pyruvate. L-Alanine + NAD+ + H2O <=> Pyruvate + Ammonia + NADH + H+ (R00396, EC 1.4.1.1). Catalysed by alanine dehydrogenase: AP3564_01105, AP3564_09135.
- L-Alanine <=> D-Alanine (R00401, EC 5.1.1.1). Catalysed by alanine racemase: AP3564_06795.
- 2,3-Dihydroxytoluene <=> 2-Hydroxy-6-keto-2,4-heptadienoate. 2,3-Dihydroxytoluene + Oxygen <=> 2-Hydroxy-6-keto-2,4-heptadienoate (R04089, EC 1.13.11.2). Catalysed by catechol 2,3-dioxygenase: AP3564_02100; catechol 2,3-dioxygenase: AP3564_06715.
- Formate <=> CO2. Formate + NAD+ <=> H+ + CO2 + NADH (R00519, EC 1.17.1.9). Catalysed by formate dehydrogenase major subunit: AP3564_11045.
- D-Arginine <=> 5-Guanidino-2-oxopentanoate. D-Arginine + 2-Oxo acid <=> 5-Guanidino-2-oxopentanoate + D-Amino acid (R02924, EC 2.6.1.21). Catalysed by D-alanine transaminase: AP3564_11335.
- Indole <=> L-Tryptophan. L-Serine + Indole <=> L-Tryptophan + H2O (R00674, EC 4.2.1.20). Catalysed by tryptophan synthase alpha chain: AP3564_17140; tryptophan synthase beta chain: AP3564_02750, AP3564_17145.
- Pyridoxamine phosphate <=> Pyridoxamine. ATP + Pyridoxamine <=> ADP + Pyridoxamine phosphate (R02493, EC 2.7.1.35). Catalysed by pyridoxine kinase: AP3564_04220.
- D-Gluconic acid <=> 6-Phospho-D-gluconate. ATP + D-Gluconic acid <=> ADP + 6-Phospho-D-gluconate (R01737, EC 2.7.1.12). Catalysed by gluconokinase: AP3564_15535.
- O-Phospho-L-serine <=> L-Cysteine. O-Phospho-L-serine + Hydrogen sulfide <=> L-Cysteine + Orthophosphate (R07274, EC 2.5.1.47). Catalysed by cysteine synthase: AP3564_05300, AP3564_09700.
- Thiamine <=> 5-(2-Hydroxyethyl)-4-methylthiazole + 4-Amino-5-hydroxymethyl-2-methylpyrimidine. Thiamine + H2O <=> 4-Amino-5-hydroxymethyl-2-methylpyrimidine + 5-(2-Hydroxyethyl)-4-methylthiazole + H+ (R02133, EC 3.5.99.2). Catalysed by thiaminase (transcriptional activator TenA): AP3564_12020, AP3564_12025.
- 4-Amino-5-aminomethyl-2-methylpyrimidine <=> 4-Amino-5-hydroxymethyl-2-methylpyrimidine. 4-Amino-5-aminomethyl-2-methylpyrimidine + H2O <=> 4-Amino-5-hydroxymethyl-2-methylpyrimidine + Ammonia (R09993, EC 3.5.99.2). Catalysed by thiaminase (transcriptional activator TenA): AP3564_12020, AP3564_12025.
- Thymine <=> Thymidine. Thymidine + Orthophosphate <=> Thymine + 2-Deoxy-D-ribose 1-phosphate (R01570, EC 2.4.2.2). Catalysed by pyrimidine-nucleoside phosphorylase: deoA.
- Thymidine <=> dTMP. ATP + Thymidine <=> ADP + dTMP (R01567, EC 2.7.1.21). Catalysed by thymidine kinase: AP3564_04010.
- Thymidine <=> dTMP. dTMP + H2O <=> Thymidine + Orthophosphate (R01569, EC 3.1.3.5). Catalysed by 5'-nucleotidase: AP3564_08995.
- 7,8-Diaminononanoate <=> 8-Amino-7-(carboxyamino)nonanoate. 7,8-Diaminononanoate + CO2 <=> 8-Amino-7-(carboxyamino)nonanoate (R12933, EC 6.3.3.3). Catalysed by dethiobiotin synthetase: AP3564_10755.
- 3-Hydroxypimeloyl-CoA <=> 3-Oxopimeloyl-CoA. 3-Hydroxypimeloyl-CoA + NAD+ <=> 3-Oxopimeloyl-CoA + NADH + H+ (R05305, EC 1.1.1.35). Catalysed by 3-hydroxyacyl-CoA dehydrogenase: AP3564_08895.
- 3-Oxopimeloyl-CoA <=> Glutaryl-CoA. 3-Oxopimeloyl-CoA + CoA <=> Glutaryl-CoA + Acetyl-CoA (R05586, EC 2.3.1.16). Catalysed by acetyl-CoA acyltransferase: AP3564_08900.
- Biotin <=> Biotinyl-5'-AMP. ATP + Biotin <=> Diphosphate + Biotinyl-5'-AMP (R01074, EC 6.3.4.15). Catalysed by BirA family transcriptional regulator, biotin operon repressor / biotin---[acetyl-CoA-carboxylase] ligase: AP3564_17020.
- Biotinyl-5'-AMP <=> Holo-[carboxylase]. Biotinyl-5'-AMP + Apo-[carboxylase] <=> AMP + Holo-[carboxylase] (R05145, EC 6.3.4.15). Catalysed by BirA family transcriptional regulator, biotin operon repressor / biotin---[acetyl-CoA-carboxylase] ligase: AP3564_17020.
- Allantoate <=> (S)-Ureidoglycine. Allantoate + H2O <=> (S)-Ureidoglycine + Ammonia + CO2 (R02423, EC 3.5.3.9). Catalysed by allantoate deiminase: AP3564_12225.
- Urea <=> Urea-1-carboxylate. ATP + Urea + HCO3- <=> ADP + Orthophosphate + Urea-1-carboxylate (R00774, EC 6.3.4.6). Catalysed by urea/guanidine carboxylase: AP3564_07915.
- Urea-1-carboxylate <=> CO2. Urea-1-carboxylate + H2O <=> 2 CO2 + 2 Ammonia (R00005, EC 3.5.1.54). Catalysed by allophanate hydrolase: AP3564_07920.
- Urea <=> HCO3-. Urea + 2 H2O <=> HCO3- + 2 Ammonia (R13420, EC 3.5.1.5). Catalysed by urease subunit alpha: AP3564_12080; urease subunit beta: AP3564_12075; urease subunit gamma: AP3564_12070.
- (S)-Ureidoglycine <=> Glycine. (S)-Ureidoglycine + Glyoxylate <=> Glycine + Oxalureate (R10908, EC 2.6.1.112). Catalysed by (S)-ureidoglycine---glyoxylate transaminase: AP3564_12230.
- Starch <=> Dextrin. Starch <=> Dextrin + Maltose (R02112, EC 3.2.1.133). Catalysed by cyclomaltodextrinase / maltogenic alpha-amylase / neopullulanase: AP3564_13810.
- Cyclomaltodextrin <=> Maltodextrin. Cyclomaltodextrin + H2O <=> Maltodextrin (R03122, EC 3.2.1.54). Catalysed by cyclomaltodextrinase / maltogenic alpha-amylase / neopullulanase: AP3564_13810.
- Maltodextrin <=> Maltose. Maltodextrin + H2O <=> Maltose (R11262, EC 3.2.1.133). Catalysed by cyclomaltodextrinase / maltogenic alpha-amylase / neopullulanase: AP3564_13810.
- Maltose <=> D-Glucose. Maltose + H2O <=> 2 D-Glucose (R00028, EC 3.2.1.20). Catalysed by alpha-glucosidase: AP3564_13720, AP3564_13835.
- S-Adenosyl-L-homocysteine <=> S-Inosyl-L-homocysteine. S-Adenosyl-L-homocysteine + H2O <=> S-Inosyl-L-homocysteine + Ammonia (R00193, EC 3.5.4.28). Catalysed by 5-methylthioadenosine/S-adenosylhomocysteine deaminase: AP3564_12130.
- Tetrahydrobiopterin <=> 7,8-Dihydrobiopterin. Tetrahydrobiopterin + NADP+ <=> 7,8-Dihydrobiopterin + NADPH + H+ (R11765, EC 1.5.1.3). Catalysed by dihydrofolate reductase: AP3564_12830.
- (2R)-3-Sulfolactate <=> Pyruvate. (2R)-3-Sulfolactate <=> Pyruvate + HSO3- (R07633, EC 4.4.1.24). Catalysed by (2R)-sulfolactate sulfo-lyase subunit alpha: AP3564_02000; (2R)-sulfolactate sulfo-lyase subunit beta: AP3564_02005.
- Reduced FMN <=> FMN. Reduced FMN + NADP+ <=> FMN + NADPH + H+ (R05706, EC 1.5.1.38). Catalysed by FMN reductase: AP3564_02730; FMN reductase (NADPH): AP3564_04265.
- L-Ribulose 5-phosphate <=> L-Ribulose. ATP + L-Ribulose <=> ADP + L-Ribulose 5-phosphate (R02439, EC 2.7.1.16). Catalysed by L-ribulokinase: AP3564_02705, AP3564_08120.
- Methylamine <=> N-Methyl-L-glutamate. Methylamine + L-Glutamate <=> Ammonia + N-Methyl-L-glutamate (R01586, EC 2.1.1.21). Catalysed by methylamine---glutamate N-methyltransferase subunit A: AP3564_11170; methylamine---glutamate N-methyltransferase subunit C: AP3564_06730.
- Molybdoenzyme molybdenum cofactor <=> Guanylyl molybdenum cofactor. Molybdoenzyme molybdenum cofactor + GTP <=> Guanylyl molybdenum cofactor + Diphosphate (R11581, EC 2.7.7.77). Catalysed by molybdenum cofactor guanylyltransferase: AP3564_14620.
- Molybdoenzyme molybdenum cofactor <=> Cytidylyl molybdenum cofactor. Molybdoenzyme molybdenum cofactor + CTP <=> Cytidylyl molybdenum cofactor + Diphosphate (R11582, EC 2.7.7.76). Catalysed by molybdenum cofactor cytidylyltransferase: AP3564_07370.
- 5-Oxoproline <=> L-Glutamate. ATP + 5-Oxoproline + 2 H2O <=> ADP + Orthophosphate + L-Glutamate (R00251, EC 3.5.2.9). Catalysed by 5-oxoprolinase (ATP-hydrolysing) subunit A: AP3564_03835, AP3564_07220.
- Propanoate <=> Propanoyl-CoA. ATP + Propanoate + CoA <=> AMP + Diphosphate + Propanoyl-CoA (R00925, EC 6.2.1.1). Catalysed by acetyl-CoA synthetase: AP3564_03285.
- Propanoate <=> Propanoyl phosphate. ATP + Propanoate <=> ADP + Propanoyl phosphate (R01353, EC 2.7.2.1). Catalysed by acetate kinase: AP3564_19470.
- D-Tagatose 6-phosphate <=> D-Tagatose 1,6-bisphosphate. D-Tagatose 6-phosphate + ATP <=> D-Tagatose 1,6-bisphosphate + ADP (R03236, EC 2.7.1.11). Catalysed by 6-phosphofructokinase 1: AP3564_11800, AP3564_19385.
- D-Tagatose 6-phosphate <=> D-Tagatose 1,6-bisphosphate. CTP + D-Tagatose 6-phosphate <=> CDP + D-Tagatose 1,6-bisphosphate (R03237, EC 2.7.1.11). Catalysed by 6-phosphofructokinase 1: AP3564_11800, AP3564_19385.
- D-Tagatose 6-phosphate <=> D-Tagatose 1,6-bisphosphate. UTP + D-Tagatose 6-phosphate <=> UDP + D-Tagatose 1,6-bisphosphate (R03238, EC 2.7.1.11). Catalysed by 6-phosphofructokinase 1: AP3564_11800, AP3564_19385.
- D-Tagatose 6-phosphate <=> D-Tagatose 1,6-bisphosphate. ITP + D-Tagatose 6-phosphate <=> IDP + D-Tagatose 1,6-bisphosphate (R03239, EC 2.7.1.11). Catalysed by 6-phosphofructokinase 1: AP3564_11800, AP3564_19385.
- myo-Inositol 4-phosphate <=> myo-Inositol. myo-Inositol 4-phosphate + H2O <=> myo-Inositol + Orthophosphate (R01186, EC 3.1.3.25). Catalysed by myo-inositol-1(or 4)-monophosphatase: AP3564_06590, AP3564_12700.
- Glycerone <=> Glycerone phosphate. Phosphoenolpyruvate + Glycerone <=> Pyruvate + Glycerone phosphate (R01012, EC 2.7.1.121). Catalysed by phosphoenolpyruvate---glycerone phosphotransferase subunit DhaK: AP3564_02565; phosphoenolpyruvate---glycerone phosphotransferase subunit DhaL: AP3564_02570; phosphoenolpyruvate---glycerone phosphotransferase subunit DhaM: AP3564_02575.
- Glycerone <=> Glycerol. Glycerol + NAD+ <=> Glycerone + NADH + H+ (R01034, EC 1.1.1.6). Catalysed by glycerol dehydrogenase: AP3564_02780.
- 4-Aminobutyraldehyde <=> 4-Aminobutanoate. 4-Aminobutyraldehyde + NADP+ + H2O <=> 4-Aminobutanoate + NADPH + H+ (R01986, EC 1.2.1.3). Catalysed by aldehyde dehydrogenase (NAD+): AP3564_02695, AP3564_13090, AP3564_13315, AP3564_14975.
- 4-Aminobutyraldehyde <=> 4-Aminobutanoate. 4-Aminobutyraldehyde + NAD+ + H2O <=> 4-Aminobutanoate + NADH + H+ (R02549, EC 1.2.1.3). Catalysed by aldehyde dehydrogenase (NAD+): AP3564_02695, AP3564_13090, AP3564_13315, AP3564_14975.
- 3,4-Dihydroxymandelaldehyde <=> 3,4-Dihydroxyphenylethyleneglycol. 3,4-Dihydroxyphenylethyleneglycol + NAD+ <=> 3,4-Dihydroxymandelaldehyde + NADH + H+ (R04880, EC 1.1.1.1). Catalysed by alcohol dehydrogenase, propanol-preferring: AP3564_02700.
- Creatinine <=> Creatine. Creatinine + H2O <=> Creatine (R01884, EC 3.5.2.10). Catalysed by creatinine amidohydrolase: AP3564_12140.
- Creatinine <=> N-Methylhydantoin. Creatinine + H2O <=> N-Methylhydantoin + Ammonia (R02922, EC 3.5.4.21). Catalysed by cytosine/creatinine deaminase: AP3564_12160, AP3564_12165.
- 3'-Phosphoadenylyl sulfate <=> Adenylyl sulfate. 3'-Phosphoadenylyl sulfate + H2O <=> Adenylyl sulfate + Orthophosphate (R00508, EC 3.1.3.7). Catalysed by bifunctional oligoribonuclease and PAP phosphatase NrnA: AP3564_19420.
- Galactitol <=> Galactitol 1-phosphate. Galactitol + Protein N(pi)-phospho-L-histidine <=> Galactitol 1-phosphate + Protein histidine (R05570, EC 2.7.1.200). Catalysed by galactitol PTS system EIIA component: AP3564_00505; galactitol PTS system EIIB component: AP3564_00510.
- Raffinose <=> Melibiose. Raffinose + H2O <=> Melibiose + D-Fructose (R02410, EC 3.2.1.26). Catalysed by beta-fructofuranosidase: AP3564_10740.
- Stachyose <=> D-Gal alpha 1->6D-Gal alpha 1->6D-Glucose. Stachyose + H2O <=> D-Gal alpha 1->6D-Gal alpha 1->6D-Glucose + D-Fructose (R03635, EC 3.2.1.26). Catalysed by beta-fructofuranosidase: AP3564_10740.
- sn-Glycerol 3-phosphate <=> Glycerone phosphate. sn-Glycerol 3-phosphate + NAD+ <=> Glycerone phosphate + NADH + H+ (R00842, EC 1.1.1.94). Catalysed by glycerol-3-phosphate dehydrogenase (NAD(P)+): AP3564_17250.
- sn-Glycerol 3-phosphate <=> Glycerone phosphate. sn-Glycerol 3-phosphate + NADP+ <=> Glycerone phosphate + NADPH + H+ (R00844, EC 1.1.1.94). Catalysed by glycerol-3-phosphate dehydrogenase (NAD(P)+): AP3564_17250.
- sn-Glycerol 3-phosphate <=> Glycerol. ATP + Glycerol <=> ADP + sn-Glycerol 3-phosphate (R00847, EC 2.7.1.30). Catalysed by glycerol kinase: AP3564_02595, AP3564_04650.
- sn-Glycerol 3-phosphate <=> Glycerone phosphate. sn-Glycerol 3-phosphate + FAD <=> Glycerone phosphate + FADH2 (R00848, EC 1.1.5.3). Catalysed by glycerol-3-phosphate dehydrogenase: AP3564_02550, AP3564_04645.
- sn-Glycerol 3-phosphate <=> 1-Acyl-sn-glycerol 3-phosphate. Acyl phosphate + sn-Glycerol 3-phosphate <=> 1-Acyl-sn-glycerol 3-phosphate + Orthophosphate (R12241, EC 2.3.1.275). Catalysed by acyl phosphate:glycerol-3-phosphate acyltransferase: AP3564_14710.

Name of this pathway: Metabolic pathways - Aeribacillus pallidus
KEGG pathway apak01100
